Phenylalanine metabolism in Gardnerella vaginalis
Subsystem of 2702.436 (emmamglass/bacterialvaginosis_interactions), a genome-scale metabolic model of Gardnerella vaginalis. It holds 6 reactions and 9 genes.
The model file names no subsystems; reactions are grouped by the subsystem or pathway that their identifiers have in BiGG, VMH, KEGG or MetaCyc, so a group may be only a fragment of its pathway.
The model names genes by KEGG entries, such as gvh:HMPREF9231_0222. These are probably homologs, not this organism's own genes.

reaction | equation | compartment | EC | gene rule | PMID
Phenylalanine Transaminase | Phenylpyruvate + L-Glutamate ⇌ L-Phenylalanine + 2-Oxoglutarate | cytosol | 2.6.1.1, 2.6.1.5, 2.6.1.57 | gvh:HMPREF9231_0222 or gvg:HMPREF0421_20325 | -
Acetaldehyde Dehydrogenase (Acetylating) | Acetaldehyde + NAD + CoA ⇌ NADH + Acetyl-CoA + H+ | cytosol | 1.2.1.10 | gvh:HMPREF9231_0240 | -
2-phenylacetamide amidohydrolase | 2-Phenylacetamide + H2O + H+ ⇌ PACT + NH3 | cytosol | 3.5.1.4 | lagg:B0E33_10030 or vei:Veis_0353 | -
Phenylacetate-Coa Ligase | ATP + CoA + PACT → Phenylacetyl-CoA + PPi + AMP + 2 H+ | cytosol | 6.2.1.30 | dba:Dbac_1405 or dwd:DSCW_47150 | -
N-Benzoylglycine amidohydrolase | Hippurate + H2O ⇌ Glycine + Benzoate | cytosol | 3.5.1.32 | pnc:NCGM2_4032 | -
Phenylpyruvate keto-enol-isomerase | Phenylpyruvate ⇌ enol-Phenylpyruvate | cytosol | 5.3.2.1 | nop:Nos7524_1812 | -

Genes: gvh:HMPREF9231_0222, gvg:HMPREF0421_20325, gvh:HMPREF9231_0240, lagg:B0E33_10030, vei:Veis_0353, dba:Dbac_1405, dwd:DSCW_47150, pnc:NCGM2_4032, nop:Nos7524_1812